One subsystem of Lactococcus_lactis_subsp._cremoris_MG1363_GCF_000009425.1 (wupeng1998/PEAR), a genome-scale metabolic model of Lactococcus cremoris subsp. cremoris MG1363: 5 reactions and 9 genes.
The model file names no subsystems; reactions are grouped by the subsystem or pathway that their identifiers have in BiGG, VMH, KEGG or MetaCyc, so a group may be only a fragment of its pathway.

reaction | equation | compartment | EC | gene rule | PMID
Cardiolipin synthase | 0.02 Phosphatidylglycerol B subtils -> 0.01 Cardiolipin B subtilis + Glycerol | cytosol | - | WP_011835396.1 | -
Phosphatidate cytidylyltransferase | 0.01 1 2 diacyl sn glycerol 3 phosphate + CTP + H+ -> 0.01 CDPdiacylglycerol B subtilis + Diphosphate | cytosol | - | WP_011836053.1 | -
CDPdiacylglycerolsn glycerol 3 phosphate 3 phosphatidyltransferase | 0.01 CDPdiacylglycerol B subtilis + Glycerol 3-phosphate -> CMP + H+ + 0.01 Phosphatidylglycerophosphate B subtilis | cytosol | - | WP_011835915.1 | -
B-ketoacyl synthetase (n-C14:0) | Acetyl-CoA + 17 H+ + 6 Malonyl CoA + 12 NADPH -> 6 CO2 + 7 CoA + 5 H2O + 12 NADP+ + Tetradecanoate (n-C14:0) | cytosol | 2.3.1.41 | WP_011835567.1 or WP_011835563.1 or WP_011835566.1 or WP_011835565.1 or WP_011834571.1 | -
Di trans poly cis Decaprenyl diphosphateisopentenyl diphosphate undecaprenylcistransferase | 7 Isopentenyl diphosphate + Trans trans cis Geranylgeranyl pyrophosphate -> Di trans poly cis Undecaprenyl diphosphate + 7 Diphosphate | cytosol | - | WP_011836054.1 | -

Subsystem: Lipids